Gut microbiome atlas model msp_0140: Valine, leucine and isoleucine degradation
Organism: Klebsiella oxytoca (metagenomic species pangenome msp_0140)
16 reactions.
The model file names no subsystems; reactions are grouped by the subsystem or pathway that their identifiers have in BiGG, VMH, KEGG or MetaCyc, so a group may be only a fragment of its pathway.

1. (R)-2-Methyl-3-oxopropanoyl-CoA CoA-carbonylmutase, EC 5.4.99.2
   L-methylmalonyl-CoA <=> Succinyl-CoA  (cytosol)

2. Propanoyl-CoA:acetyl-CoA C-acyltransferase, EC 2.3.1.16
   CoA + 2-Methylacetoacetyl-CoA => Acetyl-CoA + Propionyl-CoA  (cytosol)

3. Propanoyl-CoA:carbon-dioxide ligase (ADP-forming), EC 6.4.1.3
   ATP + Propionyl-CoA + H2CO3 => ADP + Phosphate + H+ + D-methylmalonyl-CoA  (cytosol)

4. (R)-2-Methyl-3-oxopropanoyl-CoA 2-epimerase, EC 5.1.99.1
   L-methylmalonyl-CoA <=> D-methylmalonyl-CoA  (cytosol)

5. L-Leucine:2-oxoglutarate aminotransferase, EC 2.6.1.42, 2.6.1.6, 2.6.1.67
   2-Oxoglutarate + L-Leucine <=> L-Glutamate + 4MOP  (cytosol)

6. L-Valine:2-oxoglutarate aminotransferase, EC 2.6.1.42, 2.6.1.6
   2-Oxoglutarate + L-Valine <=> L-Glutamate + 3-Methyl-2-oxobutanoate  (cytosol)

7. L-Isoleucine:2-oxoglutarate aminotransferase, EC 2.6.1.42
   2-Oxoglutarate + L-Isoleucine <=> L-Glutamate + 3MOP  (cytosol)

8. rxn07434, EC 1.2.4.4
   TPP + H+ + 3MOP => CO2 + 2-Methyl-1-hydroxybutyl-TPP  (cytosol)

9. rxn07435, EC 1.2.4.4
   Lipoamide + 2-Methyl-1-hydroxybutyl-TPP => TPP + S-(2-Methylbutanoyl)-dihydrolipoamide-E  (cytosol)

10. rxn07430, EC 1.2.4.4
   TPP + H+ + 3-Methyl-2-oxobutanoate => CO2 + 2-Methyl-1-hydroxypropyl-TPP  (cytosol)

11. rxn07431, EC 1.2.4.4
   Lipoamide + 2-Methyl-1-hydroxypropyl-TPP => TPP + S-(2-Methylpropionyl)-dihydrolipoamide  (cytosol)

12. rxn07432, EC 1.2.4.4
   TPP + H+ + 4MOP => CO2 + 3-Methyl-1-hydroxybutyl-TPP  (cytosol)

13. rxn07433, EC 1.2.4.4
   Lipoamide + 3-Methyl-1-hydroxybutyl-TPP => TPP + S-(3-Methylbutanoyl)-dihydrolipoamide-E  (cytosol)

14. (S)-Methylmalonate semialdehyde:NAD+ oxidoreductase, EC 1.2.1.3
   H2O + NAD + 3-Oxo-2-methylpropanoate => NADH + 2 H+ + Methylmalonate  (cytosol)

15. 3-Methylbutanoyl-CoA:(acceptor) 2,3-oxidoreductase, EC 1.3.99.3, 1.3.99.10
   FADH2 + Dimethylacryloyl-CoA => FAD + Isovaleryl-CoA  (cytosol)

16. 3-Methylcrotonoyl-CoA:carbon-dioxide ligase (ADP-forming), EC 6.4.1.4
   ATP + H2CO3 + Dimethylacryloyl-CoA <=> ADP + Phosphate + H+ + 3-Methylglutaconyl-CoA  (cytosol)